Reactions with no subsystem in Clostridium colicanis DSM 13634
Subsystem of EMBL GEMs Clostridium colicanis DSM 13634, a genome-scale metabolic model of Clostridium colicanis DSM 13634. It holds 15 reactions and 16 genes.

1. Alcohol dehydrogenase (propanol), EC 1.1.1.202
   Nicotinamide adenine dinucleotide + 1-Propanol ⇌ H+ + Nicotinamide adenine dinucleotide - reduced + Propanal  (cytosol)
   Genes: WP_061858948.1

2. Alcohol dehydrogenase (butanol) NADP depnedent, EC 1.1.1, 1.1.1.-, 1.1.1.1
   Nicotinamide adenine dinucleotide phosphate + Butanol → Butanal + H+ + Nicotinamide adenine dinucleotide phosphate - reduced  (cytosol)
   Genes: WP_061857944.1

3. Cysteine transaminase irreversible, EC 2.6.1.3
   L-Glutamate + Mercaptopyruvate → 2-Oxoglutarate + L-Cysteine  (cytosol)
   Genes: WP_061857020.1

4. Cysteine lyase (nadph)
   L-Cysteine + H+ + Nicotinamide adenine dinucleotide phosphate - reduced → L-Alanine + Hydrogen sulfide + Nicotinamide adenine dinucleotide phosphate  (cytosol)
   Genes: WP_061857067.1

5. Biomass reaction
   0.000215957 10-Formyltetrahydrofolate + 0.497466 L-Alanine + 0.000215957 S-Adenosyl-L-methionine + 0.286451 L-Arginine + 0.233442 L-Asparagine + 0.233442 L-Aspartate + 52.4155 ATP + 0.00504062 Calcium + 0.00504062 Chloride + 0.000557809 Coenzyme A + 9.68419e-05 Co2+ + 0.129292 CTP + 0.000686609 Cu2+ + 0.0886878 L-Cysteine + 0.0253397 DATP + 0.0261638 DCTP + 0.0261638 DGTP + 0.0253397 DTTP + 0.000215957 Flavin adenine dinucleotide oxidized + 0.00650293 Fe2+ + 0.00756142 Fe3+ + 0.254849 L-Glutamine + 0.254849 L-Glutamate + 0.59329 Glycine + 0.208303 GTP + 47.0666 H2O + 0.0917461 L-Histidine + 0.281354 L-Isoleucine + 0.189029 Potassium + 0.436303 L-Leucine + 0.332324 L-Lysine + 0.148832 L-Methionine + 0.00840103 Magnesium + 0.000215957 5,10-Methylenetetrahydrofolate + 0.000669178 Mn2+ + 9.68419e-05 Menaquinol 8 + 0.00177318 Nicotinamide adenine dinucleotide + 0.000432883 Nicotinamide adenine dinucleotide phosphate + 0.179414 L-Phenylalanine + 0.214074 L-Proline + 0.000215957 Pyridoxal 5'-phosphate + 0.000215957 Riboflavin + 0.208977 L-Serine + 0.004201 Sulfate + 0.000215957 5,6,7,8-Tetrahydrofolate + 0.000215957 Thiamine diphosphate + 0.245675 L-Threonine + 0.0550478 L-Tryptophan + 0.133541 L-Tyrosine + 0.0968419 Undecaprenyl-diphospho-N-acetylmuramoyl-(N-acetylglucosamine)-L-ala-D-glu-meso-2,6-diaminopimeloyl-D-ala-D-ala + 0.139553 UTP + 0.409798 L-Valine + 0.000330231 Zinc → 52.2462 ADP + 52.2462 H+ + 52.242 Phosphate + 0.749462 Diphosphate  (cytosol)

6. SCYSSL
   2 Reduced glutathione + S-Sulfo-L-cysteine ⇌ L-Cysteine + Oxidized glutathione + H+ + Sulfite  (cytosol)

7. Sulfite reductase (ferredoxin dependent)
   8 H+ + Sulfite + 3 Ferredoxin (reduced form 4:2) → 3 H2O + Hydrogen sulfide + 3 Ferredoxin (oxidized form 4:2)  (cytosol)

8. Pyruvate synthase
   Coenzyme A + Pyruvate + Ferredoxin (oxidized form 4:2) ⇌ Acetyl-CoA + CO2 + H+ + Ferredoxin (reduced form 4:2)  (cytosol)
   Genes: WP_061856992.1 or WP_061858273.1 or (WP_061859224.1 and WP_061859225.1 and WP_061859226.1 and WP_061859227.1)

9. Ferredoxin : nadp reductase
   H+ + Nicotinamide adenine dinucleotide - reduced + 2 Nicotinamide adenine dinucleotide phosphate + Ferredoxin (reduced form 4:2) → Nicotinamide adenine dinucleotide + 2 Nicotinamide adenine dinucleotide phosphate - reduced + Ferredoxin (oxidized form 4:2)  (cytosol)
   Genes: WP_061857942.1

10. 3 hydroxyacyl CoA dehydratase  3 hydroxydodecanoyl CoA
   (S)-3-Hydroxydodecanoyl-CoA ⇌ H2O + Trans Dodec 2 enoyl CoA  (cytosol)

11. Glutaredoxin reductase, EC 1.8.4.2
   Glutaredoxin (oxidized) + 2 Reduced glutathione → Glutaredoxin (reduced) + Oxidized glutathione  (cytosol)
   Genes: WP_061858990.1

12. Glutathione peroxidase
   Oxidized glutathione + 2 H2O ⇌ 2 Reduced glutathione + Hydrogen peroxide  (extracellular space)
   Genes: WP_061858238.1

13. 3 hydroxyacyl CoA dehydrogenase  acetoacetyl CoA
   Acetoacetyl-CoA + H+ + Nicotinamide adenine dinucleotide - reduced ⇌ Nicotinamide adenine dinucleotide + S 3 Hydroxybutyryl CoA  (cytosol)
   Genes: WP_061857945.1

14. 3 hydroxyacyl CoA dehydratase  3 hydroxybutanoyl CoA
   S 3 Hydroxybutyryl CoA ⇌ Crotonoyl-CoA + H2O  (cytosol)

15. NADH oxidase, EC 1.6.3.3
   H+ + Nicotinamide adenine dinucleotide - reduced + O2 → Hydrogen peroxide + Nicotinamide adenine dinucleotide  (cytosol)
   Genes: WP_061857663.1 and WP_061857664.1